Mada85 (Talon-Jost/SynCom): L-ornithine biosynthesis II
Organism: an organism or community that the file does not name
3 reactions and 2 genes.

1. ATP:L-glutamate 5-phosphotransferase (rxn00179_c0), EC 2.7.2.11
   ATP + L-Glutamate ⇌ ADP + L-Glutamyl 5-phosphate  (cytosol)
   Genes: gnl_DSMZ_unitig_0_quiver_consensus_1115486_1116589

2. L-glutamate-5-semialdehyde:NADP+ 5-oxidoreductase (phosphorylating) (rxn02373_c0), EC 1.2.1.41
   H+ + NADPH + L-Glutamyl 5-phosphate → Phosphate + NADP + L-Glutamate5-semialdehyde  (cytosol)
   Genes: gnl_DSMZ_unitig_0_quiver_consensus_1117654_1118748

3. (S)-4-Amino-5-oxopentanoate:NADP+ 5-oxidoreductase (rxn02990_c0), EC 1.2.1.41
   NADPH + L-Glutamyl 1-phosphate → Phosphate + NADP + L-Glutamate1-semialdehyde  (cytosol)
   Genes: gnl_DSMZ_unitig_0_quiver_consensus_1117654_1118748